Fatty acid degradation in Geobacillus sp. (strain WCH70)
Subsystem of Path2Models BMID000000141099, a genome-scale metabolic model of Geobacillus sp. (strain WCH70). It holds 31 reactions and 27 genes.
The model assigns no subsystems; reactions are grouped by the KEGG pathway of their KEGG reaction, so a group may be only a fragment of its pathway. Arrows are two-way because the pipeline did not curate directions.

reaction | equation | compartment | EC | gene rule | PMID
MNXR1863_i: (S)-3-Hydroxybutanoyl-CoA hydro-lyase | H2O + crotonoyl-CoA(4-) <-> (S)-3-hydroxybutanoyl-CoA(4-) | intracellular | 4.2.1.-, 4.2.1.116, 4.2.1.17, 4.2.1.55 | GWCH70_2627 or MetaCyc_GH2C_1091_MONOMER or MetaCyc_GH2C_1572_MONOMER or MetaCyc_GH2C_1922_MONOMER or MetaCyc_GH2C_2723_MONOMER | -
MNXR2899_i: (S)-3-Hydroxybutanoyl-CoA:NAD+ oxidoreductase | H(+) + NADH(2-) + acetoacetyl-CoA(4-) <-> (S)-3-hydroxybutanoyl-CoA(4-) + NAD(+) | intracellular | 1.1.1.157, 1.1.1.211, 1.1.1.35 | GWCH70_2937 or GWCH70_1229 or GWCH70_3343 | -
MNXR2901_i: (S)-hydroxyhexanoyl-CoA:NAD+ oxidoreductase | H(+) + NADH(2-) + 3-oxohexanoyl-CoA <-> (S)-3-hydroxyhexanoyl-CoA + NAD(+) | intracellular | 1.1.1.211, 1.1.1.35 | GWCH70_2937 | -
MNXR1866_i: (S)-Hydroxyhexanoyl-CoA hydro-lyase | H2O + trans-hex-2-enoyl-CoA <-> (S)-3-hydroxyhexanoyl-CoA | intracellular | 4.2.1.-, 4.2.1.17, 4.2.1.74 | GWCH70_2627 | -
MNXR2902_i: (S)-hydroxyoctanoyl-CoA:NAD+ oxidoreductase | H(+) + NADH(2-) + 3-oxooctanoyl-CoA <-> (S)-3-hydroxyoctanoyl-CoA + NAD(+) | intracellular | 1.1.1.211, 1.1.1.35 | GWCH70_2937 | -
MNXR1867_i: (S)-Hydroxyoctanoyl-CoA hydro-lyase | H2O + trans-oct-2-enoyl-CoA <-> (S)-3-hydroxyoctanoyl-CoA | intracellular | 4.2.1.17, 4.2.1.74 | GWCH70_2627 | -
MNXR2903_i: (S)-hydroxydecanoyl-CoA:NAD+ oxidoreductase | H(+) + NADH(2-) + 3-oxodecanoyl-CoA <-> (S)-3-hydroxydecanoyl-CoA + NAD(+) | intracellular | 1.1.1.211, 1.1.1.35 | GWCH70_2937 | -
MNXR1868_i: (S)-Hydroxydecanoyl-CoA hydro-lyase | H2O + trans-dec-2-enoyl-CoA <-> (S)-3-hydroxydecanoyl-CoA | intracellular | 4.2.1.17, 4.2.1.74 | GWCH70_2627 or MetaCyc_GH2C_1091_MONOMER or MetaCyc_GH2C_1572_MONOMER or MetaCyc_GH2C_1922_MONOMER or MetaCyc_GH2C_2723_MONOMER | -
MNXR2904_i: (S)-3-hydroxydodecanoyl-CoA:NAD+ oxidoreductase | H(+) + NADH(2-) + 3-oxolauroyl-CoA <-> (S)-3-hydroxylauroyl-CoA + NAD(+) | intracellular | 1.1.1.211, 1.1.1.35 | GWCH70_2937 | -
MNXR1869_i: (S)-3-Hydroxydodecanoyl-CoA hydro-lyase | H2O + trans-dodec-2-enoyl-CoA(4-) <-> (S)-3-hydroxylauroyl-CoA | intracellular | 4.2.1.17, 4.2.1.74 | GWCH70_2627 | -
MNXR5765_i: primary_alcohol:NAD+ oxidoreductase | H(+) + NADH(2-) + aldehyde <-> NAD(+) + a primary alcohol | intracellular | 1.1.1.1, 1.1.1.71 | GWCH70_0885 | -
MNXR2905_i: (S)-3-Hydroxytetradecanoyl-CoA:NAD+ oxidoreductase | H(+) + NADH(2-) + 3-oxotetradecanoyl-CoA <-> (S)-3-hydroxytetradecanoyl-CoA + NAD(+) | intracellular | 1.1.1.211, 1.1.1.35 | GWCH70_2937 | -
MNXR1870_i: (S)-3-Hydroxytetradecanoyl-CoA hydro-lyase | H2O + trans-tetradec-2-enoyl-CoA <-> (S)-3-hydroxytetradecanoyl-CoA | intracellular | 4.2.1.17, 4.2.1.74 | GWCH70_2627 | -
MNXR5569_i: Aldehyde:NAD+ oxidoreductase | H2O + aldehyde + NAD(+) <-> 2 H(+) + NADH(2-) + fatty acid anion | intracellular | 1.2.1.3, 1.2.1.5 | GWCH70_0383 or GWCH70_3145 or MetaCyc_GH2C_439_MONOMER or MetaCyc_GH2C_442_MONOMER or MetaCyc_GH2C_893_MONOMER or MetaCyc_GH2C_970_MONOMER or MetaCyc_GH2C_1571_MONOMER or MetaCyc_GH2C_1577_MONOMER or MetaCyc_GH2C_3260_MONOMER | -
MNXR2906_i: (S)-3-Hydroxyhexadecanoyl-CoA:NAD+ oxidoreductase | H(+) + NADH(2-) + 3-oxopalmitoyl-CoA(4-) <-> NAD(+) + (S)-3-hydroxypalmitoyl-CoA | intracellular | 1.1.1.211, 1.1.1.35 | GWCH70_2937 | -
MNXR1871_i: (S)-3-Hydroxyhexadecanoyl-CoA hydro-lyase | H2O + (E)-hexadec-2-enoyl-CoA <-> (S)-3-hydroxypalmitoyl-CoA | intracellular | 4.2.1.17, 4.2.1.74 | GWCH70_2627 | -
MNXR54960_i: Butanoyl-CoA:oxygen 2-oxidoreductase | H(+) + crotonoyl-CoA(4-) + FADH2 <-> H(+) + butanoyl-CoA + FAD | intracellular | 1.3.3.6, 1.3.8.1, 1.3.8.7, 1.3.99.-, 1.3.99.2, 1.3.99.3 | GWCH70_0925 | -
MNXR343_i: butanoyl-CoA:acetyl-CoA C-butanoyltransferase | CoA + 3-oxohexanoyl-CoA <-> acetyl-CoA(4-) + butanoyl-CoA | intracellular | 2.3.1.155, 2.3.1.16, 2.3.1.9 | GWCH70_1230 or GWCH70_3344 or GWCH70_2936 | -
MNXR344_i: Hexanoyl-CoA:acetyl-CoA C-acyltransferase | CoA + 3-oxooctanoyl-CoA <-> acetyl-CoA(4-) + hexanoyl-CoA | intracellular | 2.3.1.155, 2.3.1.16, 2.3.1.9 | GWCH70_2936 | -
MNXR345_i: Octanoyl-CoA:acetyl-CoA C-acyltransferase | CoA + 3-oxodecanoyl-CoA <-> acetyl-CoA(4-) + octanoyl-CoA(4-) | intracellular | 2.3.1.155, 2.3.1.16, 2.3.1.9 | GWCH70_2936 | -
MNXR346_i: Decanoyl-CoA:acetyl-CoA C-acyltransferase | CoA + 3-oxolauroyl-CoA <-> acetyl-CoA(4-) + decanoyl-CoA | intracellular | 2.3.1.155, 2.3.1.16, 2.3.1.9 | GWCH70_2936 | -
MNXR347_i: Lauroyl-CoA:acetyl-CoA C-acyltransferase | CoA + 3-oxotetradecanoyl-CoA <-> acetyl-CoA(4-) + lauroyl-CoA(4-) | intracellular | 2.3.1.155, 2.3.1.16, 2.3.1.9 | GWCH70_2936 | -
MNXR348_i: myristoyl-CoA:acetylCoA C-myristoyltransferase | CoA + 3-oxopalmitoyl-CoA(4-) <-> acetyl-CoA(4-) + myristoyl-CoA(4-) | intracellular | 2.3.1.155, 2.3.1.16, 2.3.1.9 | GWCH70_2936 | -
MNXR341_i: Acetyl-CoA:acetyl-CoA C-acetyltransferase | CoA + acetoacetyl-CoA(4-) <-> 2 acetyl-CoA(4-) | intracellular | 2.3.1.16, 2.3.1.9 | GWCH70_1230 or GWCH70_3344 | -
MNXR54965_i: Tetradecanoyl-CoA:(acceptor) 2,3-oxidoreductase | H(+) + myristoyl-CoA(4-) + FAD <-> H(+) + FADH2 + trans-tetradec-2-enoyl-CoA | intracellular | 1.3.3.6, 1.3.8.7, 1.3.8.8, 1.3.8.9, 1.3.99.-, 1.3.99.13, 1.3.99.3 | GWCH70_0925 | -
MNXR54964_i: Lauroyl-CoA:(acceptor) 2,3-oxidoreductase | H(+) + lauroyl-CoA(4-) + FAD <-> H(+) + FADH2 + trans-dodec-2-enoyl-CoA(4-) | intracellular | 1.3.3.6, 1.3.8.7, 1.3.8.8, 1.3.99.-, 1.3.99.13, 1.3.99.3 | GWCH70_0925 | -
MNXR54963_i: Decanoyl-CoA:(acceptor) 2,3-oxidoreductase | H(+) + FADH2 + trans-dec-2-enoyl-CoA <-> H(+) + decanoyl-CoA + FAD | intracellular | 1.3.3.6, 1.3.8.7, 1.3.8.8, 1.3.99.-, 1.3.99.13, 1.3.99.3 | GWCH70_0925 | -
MNXR54962_i: Octanoyl-CoA:oxygen 2-oxidoreductase | H(+) + octanoyl-CoA(4-) + FAD <-> H(+) + FADH2 + trans-oct-2-enoyl-CoA | intracellular | 1.3.3.6, 1.3.8.7, 1.3.8.8, 1.3.99.-, 1.3.99.13, 1.3.99.3 | GWCH70_0925 | -
MNXR54961_i: Hexanoyl-CoA:(acceptor) 2,3-oxidoreductase | H(+) + FADH2 + trans-hex-2-enoyl-CoA <-> H(+) + hexanoyl-CoA + FAD | intracellular | 1.3.3.6, 1.3.8.1, 1.3.8.7, 1.3.8.8, 1.3.99.-, 1.3.99.13, 1.3.99.2, 1.3.99.3 | GWCH70_0925 | -
MNXR54966_i: Palmitoyl-CoA:oxygen 2-oxidoreductase | H(+) + palmitoyl-CoA + FAD <-> H(+) + FADH2 + (E)-hexadec-2-enoyl-CoA | intracellular | 1.3.3.6, 1.3.8.7, 1.3.8.8, 1.3.8.9, 1.3.99.-, 1.3.99.13, 1.3.99.3 | GWCH70_0925 | -
MNXR2003_i: Palmitate:CoA ligase (AMP-forming) | diphosphate(3-) + AMP + palmitoyl-CoA <-> palmitate + CoA + ATP | intracellular | 6.2.1.12, 6.2.1.3 | GWCH70_0656 or GWCH70_2629 or MetaCyc_GH2C_741_MONOMER or MetaCyc_GH2C_1309_MONOMER or MetaCyc_GH2C_2028_MONOMER | -